Path2Models BMID000000141908: genome-scale metabolic model of Dickeya dadantii (strain 3937)
Generated automatically from KEGG and MetaCyc with the SuBliMinaL Toolbox for the Path2Models project (PMID 24180668). The file also holds 2128 placeholder transport steps without genes, one for each metabolite, which are not listed.

The model has 2215 reactions, 4195 metabolites and 2082 genes. Metabolites by compartment: intracellular 2081, extracellular 2081, biomass 33.
The model assigns no subsystems; reactions are grouped by the KEGG pathway of their KEGG reaction, so a group may be only a fragment of its pathway. Arrows are two-way because the pipeline did not curate directions.

Subsystems (reactions, genes):
- Reactions with no subsystem: 877, 775
- Purine metabolism: 99, 142
- Pyrimidine metabolism: 84, 95
- Arginine and proline metabolism: 51, 87
- Amino sugar and nucleotide sugar metabolism: 45, 72
- Glycolysis / Gluconeogenesis: 44, 79
- Fatty acid biosynthesis: 44, 21
- Cysteine and methionine metabolism: 44, 68
- Pyruvate metabolism: 40, 90
- Glyoxylate and dicarboxylate metabolism: 35, 67
- Glycine, serine and threonine metabolism: 33, 69
- Fatty acid degradation: 33, 21
- Glycerophospholipid metabolism: 33, 49
- Alanine, aspartate and glutamate metabolism: 32, 66
- Fructose and mannose metabolism: 31, 47
- Phenylalanine, tyrosine and tryptophan biosynthesis: 31, 57
- Ubiquinone and other terpenoid-quinone biosynthesis: 30, 37
- Porphyrin and chlorophyll metabolism: 30, 36
- Methane metabolism: 29, 75
- Pentose phosphate pathway: 29, 57
- Folate biosynthesis: 29, 28
- Galactose metabolism: 28, 22
- Carbon fixation pathways in prokaryotes: 28, 76
- Starch and sucrose metabolism: 27, 37
- One carbon pool by folate: 27, 26
- Butanoate metabolism: 26, 56
- Citrate cycle (TCA cycle): 25, 50
- Fatty acid elongation: 25, 8
- Valine, leucine and isoleucine biosynthesis: 24, 40
- Aminoacyl-tRNA biosynthesis: 24, 52
- Pentose and glucuronate interconversions: 23, 39
- Propanoate metabolism: 21, 26
- Glutathione metabolism: 21, 34
- Histidine metabolism: 21, 29
- Nicotinate and nicotinamide metabolism: 21, 34
- Carbon fixation in photosynthetic organisms: 20, 49
- Nitrogen metabolism: 20, 39
- Pantothenate and CoA biosynthesis: 20, 50
- Phenylalanine metabolism: 20, 42
- Lipopolysaccharide biosynthesis: 20, 29
- Valine, leucine and isoleucine degradation: 18, 18
- Biotin metabolism: 18, 19
- Inositol phosphate metabolism: 17, 19
- Lysine biosynthesis: 17, 42
- Terpenoid backbone biosynthesis: 16, 20
- Tyrosine metabolism: 15, 25
- Sulfur metabolism: 15, 29
- Peptidoglycan biosynthesis: 15, 24
- Vitamin B6 metabolism: 15, 21
- Thiamine metabolism: 14, 17
- Benzoate degradation: 13, 13
- Riboflavin metabolism: 13, 19
- Tryptophan metabolism: 12, 17
- Glycerolipid metabolism: 12, 20
- alpha-Linolenic acid metabolism: 12, 9
- Biosynthesis of unsaturated fatty acids: 11, 13
- Selenocompound metabolism: 11, 18
- Ascorbate and aldarate metabolism: 10, 13
- Lysine degradation: 10, 10
- Cyanoamino acid metabolism: 10, 17
- beta-Alanine metabolism: 9, 16
- Streptomycin biosynthesis: 9, 18
- Styrene degradation: 7, 7
- C5-Branched dibasic acid metabolism: 6, 21
- Chlorocyclohexane and chlorobenzene degradation: 6, 3
- Phosphonate and phosphinate metabolism: 6, 10
- D-Glutamine and D-glutamate metabolism: 6, 19
- Ether lipid metabolism: 6, 2
- Lipoic acid metabolism: 6, 4
- Steroid degradation: 6, 1
- Taurine and hypotaurine metabolism: 5, 11
- Arachidonic acid metabolism: 5, 7
- Phenylpropanoid biosynthesis: 5, 3
- Aminobenzoate degradation: 4, 7
- Glucosinolate biosynthesis: 4, 8
- Geraniol degradation: 4, 3
- Xylene degradation: 4, 5
- D-Alanine metabolism: 4, 16
- Polyketide sugar unit biosynthesis: 4, 9
- Chloroalkane and chloroalkene degradation: 4, 8
- Nitrotoluene degradation: 4, 3
- Biosynthesis of siderophore group nonribosomal peptides: 3, 9
- D-Arginine and D-ornithine metabolism: 3, 2
- Butirosin and neomycin biosynthesis: 3, 5
- Sphingolipid metabolism: 3, 2
- Toluene degradation: 3, 3
- Retinol metabolism: 3, 3
- Clavulanic acid biosynthesis: 3, 1
- Novobiocin biosynthesis: 2, 7
- Isoquinoline alkaloid biosynthesis: 2, 5
- Tropane, piperidine and pyridine alkaloid biosynthesis: 2, 10
- Dioxin degradation: 2, 5
- Fluorobenzoate degradation: 2, 2
- Linoleic acid metabolism: 2, 2
- Naphthalene degradation: 2, 3
- Limonene and pinene degradation: 2, 2
- Caprolactam degradation: 2, 4
- Atrazine degradation: 1, 8
- Benzoxazinoid biosynthesis: 1, 4
- Biosynthesis of vancomycin group antibiotics: 1, 3
- Tetracycline biosynthesis: 1, 5
- Aflatoxin biosynthesis: 1, 5
- Biosynthesis of type II polyketide products: 1, 2
- Zeatin biosynthesis: 1, 1
- Penicillin and cephalosporin biosynthesis: 1, 2
- Biosynthesis of ansamycins: 1, 5
- Ethylbenzene degradation: 1, 1
- Bisphenol degradation: 1, 1
- Polycyclic aromatic hydrocarbon degradation: 1, 0
- Sesquiterpenoid and triterpenoid biosynthesis: 1, 0
- Insect hormone biosynthesis: 1, 0

Biomass reaction BIOMASS_REACTION: glycine + L-tyrosine zwitterion + L-aspartate(1-) + L-lysinium(1+) + L-threonine zwitterion + L-isoleucine zwitterion + L-leucine zwitterion + L-valine zwitterion + L-argininium(1+) + L-asparagine zwitterion + glutamate(1-) + L-glutamine zwitterion + L-proline + L-histidine zwitterion + L-alanine zwitterion + L-serine + L-cysteine zwitterion + L-methionine zwitterion + L-phenylalanine + L-tryptophan zwitterion + AMP + GMP(3-) + CMP + UMP(2-) + dAMP + dGMP(2-) + dCMP(2-) + dTMP + glycogen + ATP => ADP + phosphate + biomass